One subsystem of SRR9220793.asm1 (Gibbons-Lab/2021_microbiome_course_data), a genome-scale metabolic model of an organism or community that the file does not name: 3 reactions and 4 genes.
The model file names no subsystems; reactions are grouped by the subsystem or pathway that their identifiers have in BiGG, VMH, KEGG or MetaCyc, so a group may be only a fragment of its pathway.

1. BUTCT2
   Acetoacetate + Butanoyl-CoA => Acetoacetyl-CoA + Butyrate (n-C4:0)  (cytosol)
   Genes: k141_106_31 and k141_106_32

2. GCDH
   Glutaryl-CoA mitochondria <=> Crotonoyl-CoA + CO2 + H+  (cytosol)
   Genes: k141_240_80

3. OGDE1
   2 Oxoadipate + Lipoamide + H+ => S-Glutaryldihydrolipoamide + CO2  (cytosol)
   Genes: k141_43_7

Genes: k141_106_31, k141_106_32, k141_240_80, k141_43_7

Subsystem: Lysine degradation